1287066.3 (emmamglass/Bacterial_Pathogens_GENRE_Database): Reactions with no subsystem
Organism: Enterococcus faecalis DENG1
135 reactions and 171 genes.
Gene identifiers with a prefix, such as efl:EF62_0485, appear to be sequence matches in KEGG and can belong to other species.

reaction | equation | compartment | EC | gene rule | PMID
rxn31730_c: L-serine:tRNASec ligase (AMP-forming) | L-Serine + tRNA(Sec) + ATP <=> L-Seryl-tRNA(Sec) + 2 ADP + PPi + AMP | cytosol | 6.1.1.11 | efl:EF62_0485 or efa:EF3292 | -
rxn06485_c: tRNA-guanine:queuine tRNA-ribosyltransferase | tRNA guanine + Base Q <=> tRNA queuine + Guanine | cytosol | 2.4.2.29 | efa:EF0896 or psf:PSE_3210 | -
rxn03272_c: 4-Carboxy-4-hydroxy-2-oxoadipate hydro-lyase | 4-Carboxy-4-hydroxy-2-oxoadipate <=> 4-Carboxy-2-oxo-3-hexenedioate + H2O | cytosol | 4.2.1.80 | ebw:BWG_0239 | -
rxn31706_c: R05511_c | cis-2-Chlorodienelactone + H2O => 2-Chloromaleylacetate + ADP | cytosol | 3.1.1.45 | llu:AKJ09_01258 | -
rxn33241_c: O3-Acetyl-L-serine acetate-lyase (adding hydrogen sulfide) | H2S2O3 + O-Acetyl-L-serine + trdrd <=> Acetate + trdox + H+ + Sulfite + L-Cysteine | cytosol | 2.5.1.47, 2.5.1.49 | mbry:B1812_01580 or tpi:TREPR_0229 or efl:EF62_0678 or efa:EF1584 | -
rxn06694_c: Acetate:citrate-(pro-3S)-lyase(thiol-form) ligase (AMP-forming) | Citrate (pro-3S)-lyase (thiol form) + ATP + Acetate <=> Citrate (pro-3S)-lyase (acetyl form) + PPi + AMP + H+ | cytosol | 6.2.1.22 | efl:EF62_0381 | -
rxn00265_c: Citrate Oxaloacetate-Lyase (Forming Acetate From The Pro-S Carboxymethyl Group Of Citrate) | Citrate <=> Acetate + Oxaloacetate | cytosol | 4.1.3.6 | efa:EF3320 or efl:EF62_0378 or efa:EF3321 | -
rxn31408_c: Hydrogen Sulfide Nadp Oxidoreductase | 3 H2O + NADP + H2S <=> NADPH + 5 H+ + Sulfite | cytosol | - | kko:Kkor_0726 or rpc:RPC_0660 or git:C6V83_07625 | -
rxn05296_c: Protein synthesis (B. subtilis) | 0.4928 L-Glutamate + 0.7723 Glycine + 0.5051 L-Alanine + 0.6114 L-Lysine + 0.2801 L-Aspartate + 0.3653 L-Arginine + 0.4928 L-Glutamine + 0.4091 L-Serine + 0.2145 L-Methionine + 0.1028 L-Tryptophan + 0.3329 L-Phenylalanine + 0.2097 L-Tyrosine + 0.1073 L-Cysteine + 0.6555 L-Leucine + 0.1546 L-Histidine + 0.3041 L-Proline + 0.2801 L-Asparagine + 0.5807 L-Valine + 0.3526 L-Threonine + 0.5107 L-Isoleucine <=> Protein | cytosol | - | - | -
rxn05787_c: rxn05787 | Protein <=> L-Glutamyl-tRNA-Glu | cytosol | - | - | -
rxn31475_c: L Glutamate Trna Glu Ligase Amp Forming | 33 ATP + 26 L-Glutamate + 12 tRNA-Glu <=> 22 PPi + 43 AMP + 39 H+ + 6 L-Glutamyl-tRNA-Glu | cytosol | - | - | -
rxn13032_c: Glutamyl-tRNA synthetase, mitochondrial | ATP + L-Glutamate <=> PPi + AMP + L-Glutamyl-tRNA-Glu | cytosol | - | - | -
rxn27511_c: alpha-1,4-glucan-protein synthase (UDP-forming) | Protein + UDP-GLUCOSE <=> UDP + Cpd-8540 | cytosol | 2.4.1.112 | - | -
rxn27512_c: alpha-1,4-glucan-protein synthase (UDP-forming) | General-Protein-Substrates + UDP-GLUCOSE <=> Cpd-8540 + UDP | cytosol | 2.4.1.112 | - | -
protein_rxn: Protein biosynthesis | 0.5 L-Alanine + 0.25 L-Arginine + 0.5 L-Asparagine + 0.5 L-Aspartate + 0.05 L-Cysteine + 0.25 L-Glutamine + 0.5 L-Glutamate + 0.5 Glycine + 0.05 L-Histidine + 0.5 L-Isoleucine + 0.5 L-Leucine + 0.5 L-Lysine + 0.25 L-Methionine + 0.5 L-Phenylalanine + 0.25 L-Proline + 0.5 L-Serine + 0.5 L-Threonine + 0.05 L-Tryptophan + 0.25 L-Tyrosine + 0.5 L-Valine + H2O + 20 ATP => Protein biosynthesis + 20 ADP + 20 Phosphate | cytosol | - | - | -
biomass_GmPos: Biomass Reaction | 0.4 Protein biosynthesis + 0.15 RNA transcription + 0.05 DNA replication + 0.05 Lipid + 0.2 Cell Wall polymer + 0.2 Cofactor Pool + 20 H2O + 20 ATP => Biomass + 20 ADP + 20 Phosphate | cytosol | - | - | -
rxn13428_c: biotin-synthase--ala-L-producing | 2 S-Adenosyl-L-methionine + L-Cysteine + Dethiobiotin => L-Alanine + 2 L-Methionine + BIOT + 2 Deoxyadenosine | cytosol | - | - | -
rxn02875_c: N-Acetylmuramoyl-Ala amidohydrolase | N-Acetylmuramoyl-Ala + H2O <=> N-Acetyl-D-muramoate + L-Alanine | cytosol | 3.5.1.28 | efn:DENG_01099 or ssa:SSA_0860 or cdj:BFC22_03470 or ssr:SALIVB_1124 or roc:HF520_02550 or cth:Cthe_0605 or cbol:CGC65_22710 or stc:str2006 or bon:A361_08360 or tmr:Tmar_0425 or tpz:Tph_c18470 or got:AXE85_03085 or efn:DENG_01442 | -
cofactor_rxn: Cofactor Pool | 0.005 BIOT + 0.005 PAN + 0.005 Pyridoxol + 0.005 Folate + 0.005 Nicotinamide + 0.005 ABEE + 0.005 Riboflavin + 0.005 Thiamin + 0.005 Co2+ + 0.005 Mn2+ + 0.005 Mg + 0.005 Na+ + 0.005 Ca2+ + 0.005 Fe2+ + 0.005 K+ + 0.005 Cl- + 0.005 Acetyl-CoA + 0.0005 CoA + 0.0005 FAD + 0.005 NAD + 0.005 NADH + 0.005 NADP + 0.005 NADPH + 0.005 ATP + 0.005 ADP + 0.5 Phosphate + 0.005 PPi + 0.005 GTP + 0.005 GDP => Cofactor Pool | cytosol | - | - | -
rxn16485_c: UDP-glucose:ditrans,octacis-undecaprenyl-phosphate glucose phosphotransferase | (2Z,6Z,10Z,14Z,18Z,22Z,26Z,30Z,34E,38E)-3,7,11,15,19,23,27,31,35,39,43-undecamethyltetratetraconta-2,6,10,14,18,22,26,30,34,38,42-undecaen-1-yl phosphate + UDP-glucose <=> alpha-D-Glucopyranosyl-diphospho-ditrans,octacis-undecaprenol + UMP | cytosol | 2.7.8.31 | pbor:BSF38_00473 | -
rxn10197_c: TECA4S | H2O + 30 UDP-glucose + 30 UDP-N-acetyl-D-galactosamine <=> tcam + 30 UDP + 30 H+ + 30 UMP | cytosol | - | - | -
rxn05263_c: Minor Teichoic Acid Synthesis (N=30) | 30 H2O + 30 UDP-glucose + 30 UDP-N-acetyl-D-galactosamine <=> tcam + 30 UDP + 60 H+ + 30 UMP | cytosol | - | - | -
rxn06741_c: Udp-N-Acetyl-D-Galactosamine:D-Glucuronyl-N-Acetyl-1,3-Beta-D-Galactosaminylproteoglycan Beta-1,4-N-Acetylgalactosaminyltransferase | D-Glucuronyl-N-acetyl-1,3-beta-D-galactosaminylproteoglycan + UDP-N-acetyl-D-galactosamine <=> N-Acetyl-beta-D-galactosaminyl-1,4-beta-D-glucuronyl-N-acetyl-1,3- beta-D-galactosaminylproteoglycan + UDP | cytosol | 2.4.1.175 | this:HZT40_01845 | -
rxn31397_c: Methanol Hydrogen Peroxide Oxidoreductase | Methanol + H2O2 => Formaldehyde + 2 H2O | cytosol | 1.11.1.21, 1.11.1.6, 1.11.1.7 | rsa:RSal33209_0845 or efn:DENG_01766 | -
rxn26310_c: Pled | 2 GTP <=> cdiGMP + 2 PPi + 2 H+ | cytosol | 2.7.7.65 | daf:Desaf_1648 or ahs:AHALO_0538 or mbu:Mbur_1899 or ppsc:EHS13_20670 or gba:J421_2715 or mzi:HWN40_09105 or mgm:Mmc1_2943 or dav:DESACE_05840 or din:Selin_2550 or kst:KSMBR1_1896 or och:CES85_3907 | -
rxn15042_c: (Deoxyribonucleotide)n:5'-phospho-(deoxyribonucleotide)m ligase (AMP-forming) | DNA 5'-phosphate + ATP <=> DNA + PPi + AMP | cytosol | 6.5.1.1 | mgos:DIU38_016475 or pdx:Psed_3144 | -
rxn15043_c: (Deoxyribonucleotide)n:5'-phospho-(deoxyribonucleotide)m ligase (AMP-forming, NMN-forming) | NAD + DNA 5'-phosphate <=> AMP + Nicotinamide ribonucleotide + DNA | cytosol | 6.5.1.2 | rum:CK1_05510 or efl:EF62_1108 or eex:EZJ17_02505 | -
rxn32810_c: 3'(2'),5'-BISPHOSPHATE-NUCLEOTIDASE-RXN | Adenosine 3-5-bisphosphate + H2O => Phosphate + AMP | cytosol | 3.1.3.7 | lps:LPST_C1108 or efn:DENG_01534 or csr:Cspa_c13420 or kst:KSMBR1_2007 or dal:Dalk_2742 | -
rxn06817_c: (5-L-Glutamyl)-Peptide:Se-Methylselenocysteine 5-Glutamyltransferase | Se-Methylselenocysteine + (5-L-Glutamyl)-peptide <=> 5-L-Glutamyl-Se-methylselenocysteine + Peptide | cytosol | 2.3.2.2 | hpaz:K756_11830 | -
rxn31675_c: gamma-glutamyltranspeptidase family protein | Leukotriene C4 + H2O <=> LTD4 + 2-Aminoglutaric acid | cytosol | 2.3.2.2 | hpaz:K756_11830 | -
rxn31443_c: Gamma Glutamyl Beta Aminopropiononitrile Amidohydrolase | 2-Aminoglutaric acid + H+ + L-3-Cyanoalanine => gamma-Glutamyl-3-aminopropiononitrile + H2O + CO2 | cytosol | - | hpaz:K756_11830 | -
rxn31708_c: CTP: 2-C-Methyl-D-erythritol 4-phosphate cytidylyltransferase | PPi + 4--cytidine5-diphospho-2-C-methyl-D-erythritol => 2-C-methyl-D-erythritol4-phosphate + ADP + CTP | cytosol | 2.7.7.60 | sdi:SDIMI_v3c00200 | -
rxn16219_c: CTP,CTP,ATP:tRNA cytidylyl,cytidylyl,adenylyltransferase | tRNA precursor + ATP + 2 CTP <=> tRNA with a 3' CCA end + 3 PPi | cytosol | 2.7.7.72 | jpo:G7058_11125 or efn:DENG_01724 or pagh:NIES204_08660 or lai:LAC30SC_04890 | -
rxn16223_c: ATP:tRNA adenylyltransferase | tRNA with a 3' CC + ATP <=> PPi + H+ + tRNA with a 3' CCA end | cytosol | 2.7.7.72 | jpo:G7058_11125 or efn:DENG_01724 or pagh:NIES204_08660 or lai:LAC30SC_04890 | -
rxn16220_c: CTP:tRNA cytidylyltransferase | CTP + tRNA precursor <=> tRNA with a 3' cytidine + PPi | cytosol | 2.7.7.72 | jpo:G7058_11125 or efn:DENG_01724 or pagh:NIES204_08660 or lai:LAC30SC_04890 | -
rxn16221_c: CTP:tRNA cytidylyltransferase | CTP + tRNA with a 3' cytidine <=> tRNA with a 3' CC + PPi + H+ | cytosol | 2.7.7.72 | jpo:G7058_11125 or efn:DENG_01724 or pagh:NIES204_08660 or lai:LAC30SC_04890 | -
rna_rxn: RNA transcription | 0.5 CTP + 0.5 UTP + 2 ATP + 0.5 GTP + H2O => RNA transcription + 2 ADP + 2 Phosphate + PPi | cytosol | - | - | -
rxn08307_c: CDP-diacylglycerol synthetase (n-C14:0) | 1,2-ditetradecanoyl-sn-glycerol 3-phosphate + CTP <=> CDP-1,2-ditetradecanoylglycerol + PPi + H+ | cytosol | 2.7.7.41 | - | -
rxn09109_c: Phosphatidylglycerol synthase (n-C14:0) | Glycerol-3-phosphate + CDP-1,2-ditetradecanoylglycerol <=> CMP + Phosphatidylglycerophosphate ditetradecanoyl | cytosol | 2.7.8.5 | - | -
lipid_rxn: Lipid composition | 0.005 Phosphatidylglycerophosphate ditetradecanoyl + 0.005 Phosphatidylglycerophosphate dihexadecanoyl + 0.005 Diglucosyl-1,2 dimyristoylglycerol + 0.005 Phosphatidylglycerol dioctadecanoyl + 0.005 Diglucosyl-1,2 dipalmitoylglycerol + 0.005 Monoglucosyl-1,2 dipalmitoylglycerol + 0.005 Monoglucosyl-1,2 dimyristoylglycerol => Lipid | cytosol | - | - | -
rxn37889_c: 1.3.1.10-RXN | Acyl-[acyl-carrier protein] + NADP <=> trans-2,3-Dehydroacyl-[acyl-carrier protein] + NADPH + H+ | cytosol | 1.3.1.10, 1.3.1.104, 1.3.1.39 | efl:EF62_0670 | -
rxn31229_c: 1,4-alpha-glucan branching enzyme / starch branching enzyme class II (SBE2-1) | 2 Amylose <=> Starch | cytosol | 2.4.1.18 | tjr:TherJR_2184 | -
rxn34305_c: [matodextrin has been excluded, C unbalanced]beta-amylase (BMY1) / 1,4-alpha-D-glucan maltohydrolase | H2O + Starch <=> Maltose | cytosol | 3.2.1.2 | efn:DENG_01507 | -
rxn15597_c: R06200 | 2 Cellulose + H2O <=> CELB | cytosol | 3.2.1.4, 3.2.1.91 | kcr:Kcr_1605 or kpf:IX53_00200 or tma:TM1048 | -
rxn03380_c: L-Serine hydro-lyase (adding homocysteine) | L-Serine + Selenohomocysteine <=> H2O + Selenocystathionine | cytosol | 4.2.1.22 | pbf:CFX0092_A0187 | -
rxn08521_c: Reduced-Riboflavin:Nad+ Oxidoreductase | NADH + 2 H+ + Riboflavin <=> Reduced riboflavin + NAD | cytosol | 1.5.1.30, 1.5.1.41 | ljf:FI9785_1677 or lde:LDBND_1905 | -
rxn08458_c: Fadh2:Nad+ Oxidoreductase | NADH + FAD + H+ <=> FADH2 + NAD | cytosol | 1.5.1.37 | ljf:FI9785_1677 or lde:LDBND_1905 | -
rxn15833_c: 2-dehydro-L-idonate:NADP+ 5-oxidoreductase | 2-Dehydro-D-galactonate + NADP <=> 2,5-diketo-D-gluconate + NADPH + H+ | cytosol | 1.1.1.274 | sci:B446_30130 or shy:SHJG_0869 | -
rxn14401_c: acyl-ACP:sn-glycerol-3-phosphate 1-O-acyltransferase | Glycerol-3-phosphate + Acyl-[acyl-carrier protein] <=> ACP + 1-Acyl-sn-glycerol 3-phosphate | cytosol | 2.3.1.15 | nba:CUN60_11540 or efl:EF62_0178 or efl:EF62_2021 | -
rxn14402_c: acyl-ACP:1-acyl-sn-glycerol-3-phosphate 2-O-acyltransferase | 1-Acyl-sn-glycerol 3-phosphate + Acyl-[acyl-carrier protein] <=> 1,2-diacyl-sn-glycerol 3-phosphate + ACP | cytosol | 2.3.1.51 | efa:EF2691 | -
rxn07123_c: glycoprotein-phosphatidylinositol phosphatidohydrolase | H2O <=> 1,2-diacyl-sn-glycerol 3-phosphate | cytosol | 3.1.4.50 | - | -
rxn08547_c: glycerol-3-phosphate acyltransferase (C14:0) | Glycerol-3-phosphate + Myristoyl-ACP <=> 1-tetradecanoyl-sn-glycerol 3-phosphate + ACP | cytosol | 2.3.1.15 | - | -
rxn31461_c: Butyryl [Acyl Carrier Protein] Malonyl [Acyl Carrier Protein] C Acyltransferase Decarboxylating | 18 H+ + 15 Butyryl-ACP + 4 Malonyl-acyl-carrierprotein- <=> 4 CO2 + 4 3-Oxohexanoyl-[acp] + 15 ACP | cytosol | - | - | -
rxn08084_c: 1-tetradecanoyl-sn-glycerol 3-phosphate O-acyltransferase (n-C14:0) | 1-tetradecanoyl-sn-glycerol 3-phosphate + H+ + Myristoyl-ACP <=> 1,2-ditetradecanoyl-sn-glycerol 3-phosphate + ACP | cytosol | 2.3.1.51 | - | -
rxn08295_c: diacylglycerol kinase (n-C14:0) | ATP + 1,2-Diacyl-sn-glycerol ditetradecanoyl <=> ADP + 1,2-ditetradecanoyl-sn-glycerol 3-phosphate | cytosol | 2.7.1.107 | - | -
rxn15882_c: ATP:N-acetyl-D-glucosamine 1-phosphotransferase | ATP + N-Acetyl-beta-D-glucosamine <=> 2-acetamido-2-deoxy-1-O-phosphonato-alpha-D-glucopyranose + ADP + H+ | cytosol | 2.7.1.162 | mro:MROS_1678 or cgrn:4412665_01849 | -
rxn32605_c: dTDPglucose 4-epimerase | dTDPglucose <=> dTDP-galactose | cytosol | 5.1.3.2 | efl:EF62_2935 or efl:EF62_1015 or efn:DENG_01206 or efi:OG1RF_11707 | -
rxn06522_c: Monocarboxylic acid amide amidohydrolase | Monocarboxylic acid amide + H2O <=> NH3 + Carboxylic acid | cytosol | 3.5.1.4 | spm:spyM18_2055 or efn:DENG_00786 or efl:EF62_0069 or vei:Veis_0353 or lagg:B0E33_10030 | -
rxn31792_c: (S)-2-Aceto-2-hydroxybutanoate pyruvate-lyase (carboxylating) | 2-Oxobutyrate + 2-Hydroxyethyl-ThPP <=> 2-Aceto-2-hydroxybutanoate + TPP | cytosol | 2.2.1.6 | efl:EF62_1657 | -
rxn34626_c: (S)-2-Acetolactate pyruvate-lyase (carboxylating) | 2-Hydroxyethyl-ThPP + Pyruvate <=> TPP + (2S)-2-hydroxy-2-methyl-3-oxobutanoate | cytosol | 2.2.1.6 | efl:EF62_1657 | -
rxn33391_c: 2-Acetolactate pyruvate-lyase (carboxylating) | Pyruvate + 2-Hydroxyethyl-ThPP <=> TPP + ALCTT | cytosol | 2.2.1.6 | efl:EF62_1657 | -
rxn32425_c: Cyanoglycoside glucohydrolase | Cyanoglycoside + H2O <=> Cyanohydrin + D-Glucose | cytosol | 3.2.1.21 | efn:DENG_01383 or noa:BKM31_32915 | -
rxn29965_c: B-Galactosidase | Galactose + D-Glucose => LACT + H2O | cytosol | 3.2.1.108, 3.2.1.23 | pmw:B2K_29645 or tep:TepRe1_0750 or efl:EF62_2866 | -
rxn34789_c: glutathione-disulfide reductase | NADH + H+ + Oxidized glutathione <=> NAD + 2 GSH | cytosol | 1.8.1.7 | efa:EF3270 or llm:llmg_2331 | -
rxn04897_c: 2-(S-Glutathionyl)acetyl chloride:glutathione R-transferase | GSH + 2-(S-Glutathionyl)acetyl chloride <=> 2-(S-Glutathionyl)acetyl glutathione | cytosol | 2.5.1.18 | - | -
rxn34303_c: Isomaltase | Dextrin + 2 H2O <=> 2 ALPHA-D-GLUCOSE | cytosol | 3.2.1.10 | cbe:Cbei_0735 | -
rxn15596_c: R06199 | H2O + Dextrin <=> ALPHA-D-GLUCOSE | cytosol | 3.2.1.10, 3.2.1.3 | cbe:Cbei_0735 | -
rxn15724_c: R08125 | Fructoselysine 6-phosphate + H2O <=> D-Lysine + beta-D-Glucose 6-phosphate | cytosol | 3.5.-.- | alf:CFBP5473_24040 | -
rxn15078_c: 6-Phospho-Beta-D-Glucosyl-(1->4)-D-Glucose 6-Phosphoglucohydrolase | cellobiose 6-phoshate + H2O <=> beta-D-Glucose + beta-D-Glucose 6-phosphate | cytosol | 3.2.1.86 | efl:EF62_1687 or efn:DENG_01573 or efn:DENG_01774 or efn:DENG_00256 or efa:EF0291 or efl:EF62_0660 or efn:DENG_02535 or efn:DENG_01153 | -
rxn01684_c: Purine-Nucleoside:Phosphate Ribosyltransferase | Purine + Ribose 1-phosphate => Nebularine + Phosphate | cytosol | 2.4.2.1 | efl:EF62_0561 or efa:EF0186 | -
rxn03282_c: rxn03282 | 5beta-Cholestane-3alpha,7alpha,26-triol + NAD <=> 3alpha,7alpha-Dihydroxy-5beta-cholestan-26-al + NADH + H+ | cytosol | 1.1.1.1 | btw:BF38_4662 or efn:DENG_00115 | -
rxn33557_c: 3alpha,7alpha-Dihydroxy-5beta-cholestan-26-al:NAD+ oxidoreductase | H2O + NAD + 3alpha,7alpha-Dihydroxy-5beta-cholestan-26-al <=> 3alpha,7alpha-Dihydroxy-5beta-cholestanate + NADH + 2 H+ | cytosol | 1.2.1.3 | efl:EF62_0622 | -
rxn34191_c: Acylphosphatase | H2O + 1,3-Bisphospho-D-glycerate => Phosphate + H+ + 3-Phosphoglycerate | cytosol | 3.6.1.7 | efd:EFD32_2022 | -
rxn16439_c: L-lysine:[tRNA(Ile2)]-cytidine34 ligase (AMP-forming) | [tRNA(Ile2)]-cytidine34 + ATP + L-Lysine <=> [tRNA(Ile2)]-lysidine34 + H2O + PPi + AMP | cytosol | 6.3.4.19 | efn:DENG_00242 | -
rxn33497_c: Fructokinase | ATP + D-Fructose <=> ADP + H+ + D-fructose-6-phosphate | cytosol | 2.7.1.1, 2.7.1.4 | efa:EF1179 | -
rxn03372_c: ATP:adenylylsulfate 3'-phosphotransferase | Adenylylselenate + ATP <=> 3'-Phosphoadenylylselenate + ADP + H+ | cytosol | 2.7.1.25 | bvl:BF3285c1_0489 or rpd:RPD_1153 or nmv:NITMOv2_0338 or bsym:CIT39_26695 or pmob:HG718_01310 or ksc:CD178_02331 or fer:FNB15_04195 | -
rxn15544_c: R05659 | 2-Inosose => D-2,3-Diketo 4-deoxy-epi-inositol + H2O | cytosol | - | efn:DENG_02295 | -
rxn31430_c: Atp R Mevalonate 5 Phosphotransferase | 2 Mevalonic acid + 9 ATP => 9 5-phosphomevalonate + 9 ADP + 11 H+ | cytosol | - | efl:EF62_1277 | -
rxn06429_c: NADH:(quinone-acceptor) oxidoreductase | Vitamin K + NADH + H+ <=> Reduced Vitamin K + NAD | cytosol | 1.6.5.2 | dgi:Desgi_2643 | -
rxn06620_c: Dolichyl-Diphosphooligosaccharide:Protein-L-Asparagine Oligopolysaccharidotransferase | Protein asparagine + Oligosaccharide-PP-Dol <=> Glycoprotein with the oligosaccharide chain attached by N-glycosyl linkage to protein L-asparagine + Dolichyl diphosphate | cytosol | 2.4.1.119, 2.4.99.18 | nga:Ngar_c06000 | -
rxn31476_c: R05617_c | 14 Farnesylfarnesylgeraniol + 37 1-4-Dihydroxy-2-naphthoate <=> 27 CO2 + 14 PPi + 135 H+ + 47 2dmmq7 | cytosol | - | efl:EF62_0308 or efa:EF2056 | -
rxn06425_c: Diphthine:ammonia ligase (ADP-forming) | Diphthine + ATP + NH3 <=> Diphthamide + ADP + Phosphate + H+ | cytosol | 6.3.1.14, 6.3.2.22 | efn:DENG_02463 | -
rxn31394_c: Udp Glucose Nad 6 Oxidoreductase | H2O + NAD + UDP-glucose => NADH + 4 H+ + UDPglucuronate | cytosol | - | efn:DENG_00480 or slu:KE3_0790 | -
rxn07241_c: Alpha-D-Glucuronate:N-Acetyl-Beta-D-Galactosaminyl-(1->4)-Beta-D-Glucuronosyl-Proteoglycan 3-Beta-Glucuronosyltransferase | N-Acetyl-beta-D-galactosaminyl-(1->4)-beta-D- glucuronosylproteoglycan + UDPglucuronate <=> beta-D-Glucuronosyl-(1->3)-N-acetyl-beta-D-galactosaminyl-(1->4)- beta-D-glucuronosylproteoglycan + UDP | cytosol | 2.4.1.226 | this:HZT40_01845 | -
rxn03094_c: Glycodeoxycholate amidohydrolase | Glycodeoxycholate + H2O <=> Deoxycholate + Glycine | cytosol | 3.5.1.24 | fva:FV113G1_28320 or efa:EF0521 | -
rxn14208_c: tRNA uridine 5-carboxymethylaminomethyl modification | 5-Formyltetrahydrofolate + AH2 + tRNA containing s2U + Glycine <=> Tetrahydrofolate + A + tRNA containing cnm5s2U + H2O | cytosol | - | bbay:A4V04_10485 or lvs:LOKVESSMR4R_03574 or chz:CHSO_3588 or efi:OG1RF_12557 or efa:EF3311 or bts:Btus_3319 or pth:PTH_2917 or had:CDV25_08740 or lot:AXF11_05490 | -
rxn31432_c: Cyclohexa 1 5 Diene 1 Carbonyl Coa Acceptor Oxidoreductase Aromatizing Atp Forming | Benzoyl-CoA + 2 H2O + 2 ATP + AH2 <=> Cyclohexa-1,5-dienecarbonyl-CoA + 2 Phosphate + A | cytosol | - | rpd:RPD_1536 | -
rxn03095_c: Taurodeoxycholate amidohydrolase | Taurodeoxycholate + H2O <=> Taurine + Deoxycholate | cytosol | 3.5.1.24 | fva:FV113G1_28320 or efa:EF0521 | -
rxn35355_c: Glucose 6-Phosphate Dehydrogenase (G6P-A) | NADP + 6-O-phosphonato-alpha-D-glucopyranose <=> NADPH + H+ + 6-phospho-D-glucono-1-5-lactone | cytosol | 1.1.1.49 | efa:EF1004 | -
rxn06869_c: Udp-Glucose:1,2-Diacyl-3-O-(Alpha-D-Glucopyranosyl)-Sn-Glycerol (1->2) Glucosyltransferase | 1,2-Diacyl-3-O-(alpha-D-glucopyranosyl)-sn-glycerol + UDP-glucose <=> Glcalpha1->2Glcalpha1->3acyl2Gro + UDP | cytosol | 2.4.1.208 | efl:EF62_2987 | -
rxn11663_c: 4-(phosphonooxy)threonine:NAD oxidoreductase | NAD + 4-(Phosphonooxy)-threonine => NADH + CO2 + 3-Amino-2-oxopropyl phosphate | cytosol | 1.1.1.262 | rhj:HZY79_12550 | -
rxn35539_c: Dihydrolipoyllysine-Residue (2-Methylpropanoyl)Transferase, Isovaleryl-Coa Forming | S-(3-Methylbutanoyl)-dihydrolipoamide + CoA <=> Isovaleryl-CoA + Dihydrolipoamide | cytosol | 2.3.1.168 | efs:EFS1_1414 | -
rxn38078_c: Dihydrolipoamide Dehydrogenase | NAD + Dihydrolipoamide <=> Lipoamide + NADH + H+ | cytosol | 1.8.1.4 | efl:EF62_1807 or efs:EFS1_1417 | -
rxn30541_c: 3-Methyl-2-Oxobutanoate:Lipoamide Oxidoreductase(Decarboxylating And Acceptor-2-Methylpropanoylating) | H+ + 3-Methyl-2-oxobutanoate + Lipoamide => S-(2-Methylpropionyl)-dihydrolipoamide + CO2 | cytosol | 1.2.4.4 | efs:EFS1_1416 or vbs:EGM51_15505 or efa:EF1659 | -
rxn31250_c: 2-oxoisovalerate dehydrogenase, putative / 3-methyl-2-oxobutanoate dehydrogenase, putative / branched-chain alpha-keto acid dehydrogenase E1 alpha subunit, putative | 2-Oxo-3-methylvalerate + H+ + Lipoamide <=> S-(2-Methylbutanoyl)-dihydrolipoamide + CO2 | cytosol | 1.2.4.4 | efs:EFS1_1416 or vbs:EGM51_15505 or efa:EF1659 | -
rxn35537_c: Dihydrolipoyllysine-Residue (2-Methylpropanoyl)Transferase, 2-Methylbutanoyl-Coa Forming | CoA + S-(2-Methylbutanoyl)-dihydrolipoamide <=> 2-Methylbutyryl-CoA + Dihydrolipoamide | cytosol | 2.3.1.168 | efs:EFS1_1414 | -
rxn06031_c: 4-Methyl-2-Oxopentanoate:[Dihydrolipoyllysine-Residue (2-Methylpropanoyl)Transferase] Lipoyllysine 2-Oxidoreductase (Decarboxylating, Acceptor-2-Methylpropanoylating) | 4MOP + Lipoamide <=> S-(3-Methylbutanoyl)-dihydrolipoamide-E + CO2 | cytosol | 1.2.4.4 | efs:EFS1_1416 or vbs:EGM51_15505 or efa:EF1659 | -
rxn38276_c: PYRUVATEDECARB-RXN | Pyruvate + H+ + Lipoamide => CO2 + S-Acetyldihydrolipoamide | cytosol | 1.2.4.1 | efa:EF1354 or efa:EF1353 | -
rxn32956_c: 2-Propyn-1-al:NAD+ oxidoreductase | 2-Propyn-1-al + H2O + NAD <=> Propynoate + NADH + 2 H+ | cytosol | 1.2.1.3 | efl:EF62_0622 | -
rxn14132_c: [enzyme]-S-sulfanylcysteine:tRNA-uridine sulfurtransferase(ATP-hydrolysing) | tRNA uridine + C15812 + ATP <=> C15811 + tRNA containing s2U + PPi + AMP | cytosol | 2.8.1.4 | efa:EF2070 | -
rxn00671_c: 2-Methyl-3-oxopropanoate:NAD+ oxidoreductase (CoA-propanoylating) | 3-Oxo-2-methylpropanoate + NAD + CoA <=> NADH + CO2 + Propionyl-CoA | cytosol | 1.2.1.27 | efn:DENG_02298 | -
peptidoglycan_rxn: Peptidoglycan synthesis | Undecaprenyl-diphospho-N-acetylmuramoyl-(N-acetylglucosamine)-L-alanyl-gamma-D-glutamyl-L-lysyl-D-alanyl-D-alanine + Undecaprenyl-diphospho-N-acetylmuramoyl--N-acetylglucosamine-L-ala-D-glu-meso-2-6-diaminopimeloyl-D-ala-D-ala + 4 ATP + H2O => generic peptidoglycan (mass) + Bactoprenyl diphosphate + 0.5 D-Alanine + 4 ADP + 4 Phosphate | cytosol | - | - | -
rxn06744_c: Udp-N-Acetylmuramoyl-L-Alanyl-Gamma-D-Glutamyl-L-Lysyl-D-Alanyl-D-Alanine Carboxypeptidase | H2O + UDP-N-acetylmuramoyl-L-alanyl-D-glutamyl-L-lysyl-D-alanyl-D-alanine <=> UDP-N-acetylmuramoyl-L-alanyl-D-glutamyl-L-lysyl-D-alanine + D-Alanine | cytosol | 3.4.17.8 | - | -
rxn14121_c: UDP-N-acetylmuramoyl-L-alanyl-gamma-D-glutamyl-L-lysyl-D-alanyl-D-alanine carboxypeptidase | H2O + UDPMurAc(oyl-L-Ala-D-gamma-Glu-L-Lys-D-Ala-D-Ala) <=> D-Alanine + UDP-N-acetylmuramoyl-L-alanyl-D-glutamyl-L-lysyl-D-alanine | cytosol | - | - | -
GmPos_cellwall: Gram positive cell wall biosynthesis | 0.05 Teichoic acid + 1.5 generic peptidoglycan (mass) => Cell Wall polymer | cytosol | - | - | -
rxn21340_c: RXN-11044 | Selenocysteine <=> Selenomethionine | cytosol | - | - | -
rxn03264_c: Atp:L-Selenomethione S-Adenosyltransferase | H2O + ATP + Selenomethionine <=> Se-Adenosylselenomethionine + Phosphate + PPi + H+ | cytosol | 2.5.1.6 | efl:EF62_1166 | -
rxn10213_c: stearoyl-1-acylglycerol-3-phosphate O-acyltransferase | strcoa + 1-octadecanoyl-sn-glycerol 3-phosphate + H+ <=> 1,2-dioctadecanoyl-sn-glycerol 3-phosphate + CoA | cytosol | 2.3.1.51 | - | -
rxn08224_c: cardiolipin hydrolase (periplasm, n-C18:0) | cardiolipin tetraoctadecanoyl + H2O <=> 1,2-dioctadecanoyl-sn-glycerol 3-phosphate + Phosphatidylglycerol dioctadecanoyl | cytosol | - | - | -
rxn08231_c: cardiolipin synthase (periplasmic, n-C18:0) | 2 Phosphatidylglycerol dioctadecanoyl <=> cardiolipin tetraoctadecanoyl + Glycerol | cytosol | - | - | -
rxn10737_c: CDP diacylglycerol inositon 3-phosphatidyltransferase | CDP-1,2-dihexadecanoylglycerol + L-Inositol <=> 1-Phosphatidyl-myo-inositol + CMP + H+ | cytosol | - | - | -
rxn10633_c: phospholipase C | H2O + 1-Phosphatidyl-myo-inositol <=> 1,2-Diacyl-sn-glycerol dihexadecanoyl + H+ + Inositol 1-phosphate | cytosol | - | - | -
rxn10280_c: palmitoyl-UDP-glucosyltransferase (monoglucosyl) | UDP-glucose + 1,2-Diacyl-sn-glycerol dihexadecanoyl <=> UDP + Monoglucosyl-1,2 dipalmitoylglycerol | cytosol | - | - | -
rxn10271_c: palmitoyl-UDP-glucosyltransferase (diglucosyl) | Monoglucosyl-1,2 dipalmitoylglycerol + UDP-glucose <=> Diglucosyl-1,2 dipalmitoylglycerol + UDP | cytosol | - | - | -
rxn11258_c: para-aminobenzoate synthetase component II | L-Glutamine + Chorismate => Pyruvate + L-Glutamate + H+ + ABEE | cytosol | - | - | -
rxn18910_c: Sodium Pump | H2O [extracellular] + 2 K+ [extracellular] + ATP [cytosol] + 3 Na+ [extracellular] <=> 2 K+ [cytosol] + 3 Na+ [cytosol] + ADP [cytosol] + Phosphate [cytosol] + H+ [cytosol] | several | 3.6.3.9, 7.2.2.l | - | -
rxn10281_c: myristoyl-UDP-glucosyltransferase (monoglucosyl) | 1,2-Diacyl-sn-glycerol ditetradecanoyl + UDP-glucose <=> Monoglucosyl-1,2 dimyristoylglycerol + UDP | cytosol | - | - | -
rxn10272_c: myristoyl-UDP-glucosyltransferase (diglucosyl) | UDP-glucose + Monoglucosyl-1,2 dimyristoylglycerol <=> UDP + Diglucosyl-1,2 dimyristoylglycerol | cytosol | - | - | -
rxn26044_c: RXN0-3261 | General-Protein-Substrates <=> Peptides + L-Arginine | cytosol | 3.4.11.- | - | -
rxn40643_c | 4 O2 + 2 L-Arginine + 4 H+ + 3 Reduced-flavodoxins <=> 4 H2O + 2 Citrulline + 2 NO + 3 Oxidized-flavodoxins | cytosol | 1.14.14.47 | - | -
rxn18158_c: Flavastacin | H2O + General-Protein-Substrates <=> 2 Peptides | cytosol | 3.4.24.-, 3.4.24.76 | - | -
rxn11204_c: Aminotransferase | L-Tryptophan + 4-methylthio 2-oxobutyrate => L-Methionine + p-hydroxyphenylpyruvate | cytosol | - | - | -
rxn05949_c: L-Amino-acid:oxygen oxidoreductase (deaminating) | H2O + O2 + L-Amino acid <=> NH3 + H2O2 + 2-Oxo acid | cytosol | 1.4.3.2 | - | -
rxn05017_c: acyl-CoA:malonyl-CoA C-acyltransferase (decarboxylating, oxoacyl- | Dihydromonacolin L => 11 NADPH + S-Adenosyl-L-methionine + Acetyl-CoA + 10 H+ + 8 Malonyl-CoA | cytosol | 2.3.1.161 | - | -
rxn04051_c: precorrin-6Y C5,15-methyltransferase (decarboxylating) | 2 S-Adenosyl-L-methionine + Cobalt-precorrin 6B <=> Cobalt-precorrin 8 + CO2 + 2 S-Adenosyl-homocysteine + H+ | cytosol | 2.1.1.132 | mmad:MMJJ_16240 | -
rxn11548_c: S-Adenosyl-L-methionine:tRNA (guanine-N1-)-methyltransferase | S-Adenosyl-L-methionine + tRNA guanine <=> tRNA containing N1-methylguanine + S-Adenosyl-homocysteine + H+ | cytosol | - | bcv:Bcav_2537 or efa:EF1899 | -
rxn07214_c: S-adenosyl-L-methionine:rRNA (guanine-N2-)-methyltransferase | rRNA + S-Adenosyl-L-methionine <=> rRNA containing N2-methylguanine + S-Adenosyl-homocysteine | cytosol | 2.1.1.171, 2.1.1.172, 2.1.1.173 | lxy:O159_26620 or efl:EF62_0542 or fnu:FN0907 or rul:UC8_56610 or salk:FBQ74_08240 or ari:UM93_05545 or efl:EF62_2671 or htr:EPV75_01610 or dsf:UWK_00711 | -
rxn07213_c: S-adenosyl-L-methionine:rRNA (guanine-N1-)-methyltransferase | S-Adenosyl-L-methionine + rRNA <=> rRNA containing N1-methylguanine + S-Adenosyl-homocysteine | cytosol | 2.1.1.187, 2.1.1.188, 2.1.1.51 | efl:EF62_2825 | -
rxn34705_c: Acetyl-Coa Carboxylase (Biotin-Dependent) | Carboxybiotin-carboxyl-carrier protein + Acetyl-CoA <=> Malonyl-CoA + Holo-[carboxylase] | cytosol | 6.4.1.2 | efl:EF62_2972 or efl:EF62_2973 | -
rxn34708_c: biotin carboxylase | ATP + H2CO3 + Holo-[carboxylase] <=> ADP + Phosphate + H+ + Carboxybiotin-carboxyl-carrier protein | cytosol | 6.3.4.14 | efl:EF62_2974 | -
rxn31425_c: R Mevalonate Nadp Oxidoreductase Coa Acylating | 2 NADP + 9 CoA + 2 Mevalonic acid => 2 NADPH + 27 H+ + 9 HMG-CoA | cytosol | - | - | -
teichoicacid_rxn: Teichoic acid biosynthesis | N-Acetyl-beta-D-mannosaminyl-1,4-N-acetyl-D- glucosaminyldiphosphoundecaprenol + CDPglycerol => CMP + Teichoic acid | cytosol | - | - | -
rxn09111_c: Phosphatidylglycerol synthase (n-C16:0) | Glycerol-3-phosphate + CDP-1,2-dihexadecanoylglycerol <=> CMP + Phosphatidylglycerophosphate dihexadecanoyl | cytosol | 2.7.8.5 | - | -
dna_rxn: DNA replication | dATP + 0.5 dCTP + TTP + 0.5 dGTP + 4 ATP + H2O => DNA replication + 4 ADP + 4 Phosphate + PPi | cytosol | - | - | -
rxn41598_c | 40 H2O + 40 ATP + N2 + 12 Reduced-ferredoxins <=> 40 ADP + 40 Phosphate + 2 NH3 + 26 H+ + 3 H2 + 12 Oxidized-ferredoxins | cytosol | 1.18.6.2 | - | -

Genes: mmad:MMJJ_16240, efl:EF62_0485, efa:EF3292, efa:EF0896, psf:PSE_3210, ebw:BWG_0239, llu:AKJ09_01258, mbry:B1812_01580, tpi:TREPR_0229, efl:EF62_0678, efa:EF1584, efn:DENG_01099, ssa:SSA_0860, cdj:BFC22_03470, ssr:SALIVB_1124, roc:HF520_02550, cth:Cthe_0605, cbol:CGC65_22710, stc:str2006, bon:A361_08360, tmr:Tmar_0425, tpz:Tph_c18470, got:AXE85_03085, efn:DENG_01442, pbor:BSF38_00473, efl:EF62_0381, bbay:A4V04_10485, lvs:LOKVESSMR4R_03574, chz:CHSO_3588, efi:OG1RF_12557, efa:EF3311, bts:Btus_3319, pth:PTH_2917, had:CDV25_08740, lot:AXF11_05490, this:HZT40_01845, rsa:RSal33209_0845, efn:DENG_01766, efa:EF3320, efl:EF62_0378, efa:EF3321, daf:Desaf_1648, ahs:AHALO_0538, mbu:Mbur_1899, ppsc:EHS13_20670, gba:J421_2715, mzi:HWN40_09105, mgm:Mmc1_2943, dav:DESACE_05840, din:Selin_2550, kst:KSMBR1_1896, och:CES85_3907, mgos:DIU38_016475, pdx:Psed_3144, kko:Kkor_0726, rpc:RPC_0660, git:C6V83_07625, lps:LPST_C1108, efn:DENG_01534, csr:Cspa_c13420, kst:KSMBR1_2007, dal:Dalk_2742, hpaz:K756_11830, sdi:SDIMI_v3c00200, efl:EF62_0670, tjr:TherJR_2184, kcr:Kcr_1605, kpf:IX53_00200, tma:TM1048, pbf:CFX0092_A0187, ljf:FI9785_1677, lde:LDBND_1905, sci:B446_30130, shy:SHJG_0869, nba:CUN60_11540, efl:EF62_0178, efl:EF62_2021, mro:MROS_1678, cgrn:4412665_01849, pmw:B2K_29645, tep:TepRe1_0750, efl:EF62_2866, bcv:Bcav_2537, efa:EF1899, efl:EF62_2935, efl:EF62_1015, efn:DENG_01206, efi:OG1RF_11707, spm:spyM18_2055, efn:DENG_00786, efl:EF62_0069, vei:Veis_0353, lagg:B0E33_10030, efl:EF62_1657, efl:EF62_1807, efs:EFS1_1417, lxy:O159_26620, efl:EF62_0542, fnu:FN0907, rul:UC8_56610, salk:FBQ74_08240, ari:UM93_05545, efl:EF62_2671, htr:EPV75_01610, dsf:UWK_00711, efn:DENG_01383, noa:BKM31_32915, efa:EF3270, llm:llmg_2331, efl:EF62_2825, cbe:Cbei_0735, efa:EF2691, alf:CFBP5473_24040, efl:EF62_0561, efa:EF0186, efl:EF62_1687, efn:DENG_01573, efn:DENG_01774, efn:DENG_00256, efa:EF0291, efl:EF62_0660, efn:DENG_02535, efn:DENG_01153, efs:EFS1_1416, vbs:EGM51_15505, efa:EF1659, efa:EF1354, efa:EF1353, btw:BF38_4662, efn:DENG_00115, efd:EFD32_2022, efl:EF62_2972, efl:EF62_2973, efn:DENG_00242, efa:EF1179, bvl:BF3285c1_0489, rpd:RPD_1153, nmv:NITMOv2_0338, bsym:CIT39_26695, pmob:HG718_01310, ksc:CD178_02331, fer:FNB15_04195, efl:EF62_2974, rum:CK1_05510, efl:EF62_1108, eex:EZJ17_02505, jpo:G7058_11125, efn:DENG_01724, pagh:NIES204_08660, lai:LAC30SC_04890, efn:DENG_02295, efl:EF62_1166, efl:EF62_1277, dgi:Desgi_2643, nga:Ngar_c06000, efl:EF62_0308, efa:EF2056, efn:DENG_02463, efn:DENG_00480, slu:KE3_0790, fva:FV113G1_28320, efa:EF0521, efa:EF1004, efl:EF62_2987, rpd:RPD_1536, rhj:HZY79_12550, efs:EFS1_1414, efl:EF62_0622, efa:EF2070, efn:DENG_02298, efn:DENG_01507